Cardiolipin Biosynthesis CL(22:5(4Z,7Z,10Z,13Z,16Z)/18:4(6Z,9Z,12Z,15Z)/16:0/18:0) (SMP0244651)

Organism: Homo sapiens
Category: Metabolite Pathway / Metabolic

Description:
Cardiolipin (CL) is an important component of the inner mitochondrial membrane where it constitutes about 20% of the total lipid composition. It is essential for the optimal function of numerous enzymes that are involved in mitochondrial energy metabolism (Wikipedia). Cardiolipin biosynthesis occurs mainly in the mitochondria, but there also exists an alternative synthesis route for CDP-diacylglycerol that takes place in the endoplasmic reticulum. This second route may supplement this pathway. All membrane-localized enzymes are coloured dark green in the image. First, dihydroxyacetone phosphate (or glycerone phosphate) from glycolysis is used by the cytosolic enzyme glycerol-3-phosphate dehydrogenase [NAD(+)] to synthesize sn-glycerol 3-phosphate. Second, the mitochondrial outer membrane enzyme glycerol-3-phosphate acyltransferase esterifies an acyl-group to the sn-1 position of sn-glycerol 3-phosphate to form 1-acyl-sn-glycerol 3-phosphate (lysophosphatidic acid or LPA). Third, the enzyme 1-acyl-sn-glycerol-3-phosphate acyltransferase converts LPA into phosphatidic acid (PA or 1,2-diacyl-sn-glycerol 3-phosphate) by esterifying an acyl-group to the sn-2 position of the glycerol backbone. PA is then transferred to the inner mitochondrial membrane to continue cardiolipin synthesis. Fourth, magnesium-dependent phosphatidate cytidylyltransferase catalyzes the conversion of PA into CDP-diacylglycerol. Fifth, CDP-diacylglycerol--glycerol-3-phosphate 3-phosphatidyltransferase synthesizes phosphatidylglycerophosphate (PGP). Sixth, phosphatidylglycerophosphatase and protein-tyrosine phosphatase dephosphorylates PGP to form phosphatidylglycerol (PG). Last, cardiolipin synthase catalyzes the synthesis of cardiolipin by transferring a phosphatidyl group from a second CDP-diacylglycerol to PG. It requires a divalent metal cation cofactor.

Reactions among these elements:
1. Dihydroxyacetone phosphate + NADH => Glycerol 3-phosphate + NAD; catalyst: Glycerol-3-phosphate dehydrogenase [NAD(+)], cytoplasmic (GPD1)
2. Osbondoyl-CoA + Glycerol 3-phosphate => Coenzyme A + LysoPA(22:5(4Z,7Z,10Z,13Z,16Z)/0:0); catalyst: Glycerol-3-phosphate acyltransferase (GPAM)

Proteins:
Glycerol-3-phosphate dehydrogenase [NAD(+)], cytoplasmic (GPD1, P21695); 1-Acyl-sn-glycerol-3-phosphate acyltransferase epsilon (AGPAT5, Q9NUQ2); Phosphatidate cytidylyltransferase 2 (CDS2, O95674); CDP-diacylglycerol--glycerol-3-phosphate 3-phosphatidyltransferase, mitochondrial (PGS1, Q32NB8); Phosphatidylglycerophosphatase and protein-tyrosine phosphatase 1 (PTPMT1, Q8WUK0); Cardiolipin synthase (CRLS1, Q9UJA2); Glycerol-3-phosphate acyltransferase

Genes in the diagram:
GPAM

Metabolites:
CDP-DG(16:0/18:0); Coenzyme A; Cytidine monophosphate; Cytidine triphosphate; Dihydroxyacetone phosphate; Glycerol 3-phosphate; Hydrogen Ion; LysoPA(22:5(4Z,7Z,10Z,13Z,16Z)/0:0); NAD; NADH; Osbondoyl-CoA; PA(22:5(4Z,7Z,10Z,13Z,16Z)/18:4(6Z,9Z,12Z,15Z)); PG(16:0/16:0); Phosphate; Pyrophosphate; Stearidonoyl-CoA; Water

References:
PMID 16678169, PMID 21173190, PMID 22409430, PMID 16460752, PMID 24549054, PMID 7772607, PMID 14702039, PMID 17974005